Pathway: Valine, leucine and isoleucine biosynthesis - Francisella tularensis subsp. tularensis SCHU S4 NR-28534
KEGG pathway ftq00290
Organism: Francisella tularensis subsp. tularensis SCHU S4 NR-28534 (Prokaryotes > Bacteria > other Gammaproteobacteria > Francisella)
Genes are placed on KEGG's reference pathway by orthology. The organism may not use every step.
Class: Metabolism > Amino acid metabolism

## Valine/isoleucine biosynthesis, pyruvate => valine / 2-oxobutanoate => isoleucine (module M00019, complete in this genome)
1. Pyruvate => (S)-2-Acetolactate. (S)-2-Acetolactate + CO2 <=> 2 Pyruvate (R00226, EC 2.2.1.6). Catalysed by acetolactate synthase I/II/III large subunit: RO31_0731; acetolactate synthase I/III small subunit: RO31_0733.
2. (S)-2-Acetolactate <=> 3-Hydroxy-3-methyl-2-oxobutanoic acid (R05071, EC 1.1.1.86). Catalysed by ketol-acid reductoisomerase: RO31_0736.
3. 3-Hydroxy-3-methyl-2-oxobutanoic acid <=> (R)-2,3-Dihydroxy-3-methylbutanoate. (R)-2,3-Dihydroxy-3-methylbutanoate + NADP+ <=> 3-Hydroxy-3-methyl-2-oxobutanoic acid + NADPH + H+ (R04440, EC 1.1.1.86). Catalysed by ketol-acid reductoisomerase: RO31_0736.
* Alternative to steps 2-3: (S)-2-Acetolactate => (R)-2,3-Dihydroxy-3-methylbutanoate. (R)-2,3-Dihydroxy-3-methylbutanoate + NADP+ <=> (S)-2-Acetolactate + NADPH + H+ (R04439, EC 1.1.1.86). Catalysed by ketol-acid reductoisomerase: RO31_0736.
4. (R)-2,3-Dihydroxy-3-methylbutanoate => 3-Methyl-2-oxobutanoic acid. (R)-2,3-Dihydroxy-3-methylbutanoate <=> 3-Methyl-2-oxobutanoic acid + H2O (R04441, EC 4.2.1.9). Catalysed by dihydroxy-acid dehydratase: ilvD (RO31_0730).
5. 3-Methyl-2-oxobutanoic acid => L-Valine. L-Valine + 2-Oxoglutarate <=> 3-Methyl-2-oxobutanoic acid + L-Glutamate (R01214, EC 2.6.1.42). Catalysed by branched-chain amino acid aminotransferase: ilvE (RO31_0287).
6. New starting compound: 2-Oxobutanoate => (S)-2-Aceto-2-hydroxybutanoate. Pyruvate + 2-Oxobutanoate <=> (S)-2-Aceto-2-hydroxybutanoate + CO2 (R08648, EC 2.2.1.6). Catalysed by acetolactate synthase I/II/III large subunit: RO31_0731; acetolactate synthase I/III small subunit: RO31_0733.
7. (S)-2-Aceto-2-hydroxybutanoate <=> (R)-3-Hydroxy-3-methyl-2-oxopentanoate (R05069, EC 1.1.1.86). Catalysed by ketol-acid reductoisomerase: RO31_0736.
8. (R)-3-Hydroxy-3-methyl-2-oxopentanoate <=> (R)-2,3-Dihydroxy-3-methylpentanoate. (R)-2,3-Dihydroxy-3-methylpentanoate + NADP+ <=> (R)-3-Hydroxy-3-methyl-2-oxopentanoate + NADPH + H+ (R05068, EC 1.1.1.86). Catalysed by ketol-acid reductoisomerase: RO31_0736.
9. (R)-2,3-Dihydroxy-3-methylpentanoate => (S)-3-Methyl-2-oxopentanoic acid. (R)-2,3-Dihydroxy-3-methylpentanoate <=> (S)-3-Methyl-2-oxopentanoic acid + H2O (R05070, EC 4.2.1.9). Catalysed by dihydroxy-acid dehydratase: ilvD.
10. (S)-3-Methyl-2-oxopentanoic acid => L-Isoleucine. L-Isoleucine + 2-Oxoglutarate <=> (S)-3-Methyl-2-oxopentanoic acid + L-Glutamate (R02199, EC 2.6.1.42). Catalysed by branched-chain amino acid aminotransferase: ilvE.

## Further reactions
* 3-Methyl-2-oxobutanoic acid + Acetyl-CoA => alpha-Isopropylmalate. alpha-Isopropylmalate + CoA <=> Acetyl-CoA + 3-Methyl-2-oxobutanoic acid + H2O (R01213, EC 2.3.3.13). Catalysed by 2-isopropylmalate synthase: RO31_0288.
* L-Leucine <=> 4-Methyl-2-oxopentanoate. L-Leucine + 2-Oxoglutarate <=> 4-Methyl-2-oxopentanoate + L-Glutamate (R01090, EC 2.6.1.42). Catalysed by branched-chain amino acid aminotransferase: ilvE.

## Modules complete in this genome
* Valine/isoleucine biosynthesis, pyruvate => valine / 2-oxobutanoate => isoleucine (M00019)
